One subsystem of Lactobacillus fermentum strain LfQi6 (Tjmoutinho/Lactobacillus), a genome-scale metabolic model of Limosilactobacillus fermentum: 3 reactions and 4 genes.
The model file names no subsystems; reactions are grouped by the subsystem or pathway that their identifiers have in BiGG, VMH, KEGG or MetaCyc, so a group may be only a fragment of its pathway.

reaction | equation | compartment | EC | gene rule | PMID
Sedoheptulose 1,7-bisphosphate 1-phosphohydrolase | H2O + Sedoheptulose 1,7-bisphosphate => Phosphate + Sedoheptulose7-phosphate | cytosol | 3.1.3.11, 3.1.3.37 | 1613__SBML_DOT SBML_DOT__peg_._1287 | -
D-fructose-6-phosphate D-erythrose-4-phosphate-lyase (adding phosphate; acetyl-phosphate-forming) | Phosphate + D-fructose-6-phosphate => H2O + Acetylphosphate + D-Erythrose4-phosphate | cytosol | 4.1.2.22 | 1613__SBML_DOT SBML_DOT__peg_._786 | -
D-Fructose 6-phosphate:D-glyceraldehyde-3-phosphate glycolaldehyde transferase | D-fructose-6-phosphate + Glyceraldehyde3-phosphate <=> D-Xylulose5-phosphate + D-Erythrose4-phosphate | cytosol | 2.2.1.1 | 1613__SBML_DOT SBML_DOT__peg_._767 | -

Subsystem: Carbon fixation in photosynthetic organisms